# Microbial metabolism in diverse environments - Pseudomonas alkylphenolica (part 2 of 3)
KEGG pathway palk01120
Organism: Pseudomonas alkylphenolica (Prokaryotes > Bacteria > other Gammaproteobacteria > Pseudomonas)
Derived from the reference map by orthology, which does not show that the pathway is active here.

## Lysine degradation, bacteria, L-lysine => D-lysine => succinate (module M00960, partly present)
(3) 6-Amino-2-oxohexanoate => Delta1-Piperideine-2-carboxylate. 6-Amino-2-oxohexanoate <=> Delta1-Piperideine-2-carboxylate + H2O (R04175). Non-enzymatic.
(4) Delta1-Piperideine-2-carboxylate <=> L-Pipecolate. L-Pipecolate + NADP+ <=> Delta1-Piperideine-2-carboxylate + NADPH + H+ (R02203, EC 1.5.1.21). Catalysed by delta1-piperideine-2-carboxylate reductase: PSAKL28_27760, PSAKL28_28750.
(5) L-Pipecolate <=> (S)-2,3,4,5-Tetrahydropyridine-2-carboxylate. (S)-2,3,4,5-Tetrahydropyridine-2-carboxylate <=> L-Pipecolate (R08414). Catalysed by L-pipecolate oxidase: PSAKL28_51210.
(6) (S)-2,3,4,5-Tetrahydropyridine-2-carboxylate => L-2-Aminoadipate 6-semialdehyde. Reaction R02317. No gene is listed for this step.
(7) L-2-Aminoadipate 6-semialdehyde <=> L-2-Aminoadipate (R13037). Catalysed by L-aminoadipate-semialdehyde dehydrogenase: PSAKL28_51220.
(8) L-2-Aminoadipate <=> 2-Oxoadipate. Reaction R01939. No gene is listed for this step.
(9) 2-Oxoadipate <=> (R)-2-Hydroxyglutarate. 2-Oxoadipate + Oxygen <=> (R)-2-Hydroxyglutarate + CO2 (R13011, EC 1.13.11.93). Catalysed by 2-oxoadipate dioxygenase/decarboxylase: PSAKL28_51240.
(10) (R)-2-Hydroxyglutarate <=> 2-Oxoglutarate (R13036, EC 1.1.-.-). Catalysed by (R)-2-hydroxyglutarate dehydrogenase: PSAKL28_18160.
(11) 2-Oxoglutarate <=> Succinate. Reaction R12216. No gene is listed for this step.

## Ectoine biosynthesis, aspartate => ectoine (module M00033, partly present)
(1) L-Aspartate <=> 4-Phospho-L-aspartate. ATP + L-Aspartate <=> ADP + 4-Phospho-L-aspartate (R00480, EC 2.7.2.4). Catalysed by aspartate kinase: PSAKL28_38130.
(2) 4-Phospho-L-aspartate <=> L-Aspartate 4-semialdehyde. L-Aspartate 4-semialdehyde + Orthophosphate + NADP+ <=> 4-Phospho-L-aspartate + NADPH + H+ (R02291, EC 1.2.1.11). Catalysed by aspartate-semialdehyde dehydrogenase: PSAKL28_15220.
(3) L-Aspartate 4-semialdehyde <=> L-2,4-Diaminobutanoate. L-Glutamate + L-Aspartate 4-semialdehyde <=> 2-Oxoglutarate + L-2,4-Diaminobutanoate (R06977, EC 2.6.1.76). Catalysed by diaminobutyrate-2-oxoglutarate transaminase: PSAKL28_36340.
(4) L-2,4-Diaminobutanoate <=> N(gamma)-Acetyldiaminobutyrate. Reaction R06978. No gene is listed for this step.
(5) N(gamma)-Acetyldiaminobutyrate <=> Ectoine. Reaction R06979. No gene is listed for this step.

## Toluene degradation, toluene => benzoate (module M00538, partly present)
(1) Toluene <=> Benzyl alcohol. Reaction R02550. No gene is listed for this step.
(2) Benzyl alcohol <=> Benzaldehyde. Benzyl alcohol + NAD+ <=> Benzaldehyde + NADH + H+ (R01763, EC 1.1.1.90). Catalysed by aryl-alcohol dehydrogenase: PSAKL28_26640, PSAKL28_31440.
(3) Benzaldehyde <=> Benzoate. Benzaldehyde + NAD+ + H2O <=> Benzoate + NADH + H+ (R01419, EC 1.2.1.28). Catalysed by benzaldehyde dehydrogenase (NAD): PSAKL28_26630.

## Dimethylsulfoniopropionate (DMSP) degradation, demethylation pathway, DMSP => methanethiol (module M00990, partly present)
(1) S,S-Dimethyl-beta-propiothetin <=> 3-(Methylthio)propanoate. Reaction R10333. No gene is listed for this step.
(2) 3-(Methylthio)propanoate <=> 3-(Methylthio)propanoyl-CoA. ATP + 3-(Methylthio)propanoate + CoA <=> AMP + Diphosphate + 3-(Methylthio)propanoyl-CoA (R10820, EC 6.2.1.44). Catalysed by 3-(methylthio)propionyl---CoA ligase: PSAKL28_35000.
(3) 3-(Methylthio)propanoyl-CoA <=> 3-(Methylthio)acryloyl-CoA. 3-(Methylthio)propanoyl-CoA + Acceptor <=> 3-(Methylthio)acryloyl-CoA + Reduced acceptor (R11130, EC 1.3.99.41). Catalysed by 3-(methylsulfanyl)propanoyl-CoA dehydrogenase: PSAKL28_04030, PSAKL28_04050, PSAKL28_06040, PSAKL28_22190, PSAKL28_26080, PSAKL28_29990, PSAKL28_35010.
(4) 3-(Methylthio)acryloyl-CoA <=> Methanethiol + Acetaldehyde. Reaction R10936. No gene is listed for this step.

## Further reactions
Acetyl-CoA <=> Malonyl-CoA. ATP + Acetyl-CoA + HCO3- <=> ADP + Orthophosphate + Malonyl-CoA (R00742, EC 6.4.1.2). Catalysed by acetyl-CoA carboxylase, biotin carboxylase subunit: PSAKL28_47170; acetyl-CoA carboxylase carboxyl transferase subunit alpha: PSAKL28_40940; acetyl-CoA carboxylase carboxyl transferase subunit beta: PSAKL28_15270; acetyl-CoA carboxylase biotin carboxyl carrier protein: PSAKL28_47160.
3-Hydroxypropionyl-CoA <=> Propenoyl-CoA. 3-Hydroxypropionyl-CoA <=> Propenoyl-CoA + H2O (R03045, EC 4.2.1.17). Catalysed by enoyl-CoA hydratase: PSAKL28_35410; 3-hydroxyacyl-CoA dehydrogenase / enoyl-CoA hydratase / 3-hydroxybutyryl-CoA epimerase / enoyl-CoA isomerase: PSAKL28_16360.
(R)-3-Hydroxybutanoyl-CoA <=> Crotonoyl-CoA. (R)-3-Hydroxybutanoyl-CoA <=> Crotonoyl-CoA + H2O (R03027, EC 4.2.1.55). Catalysed by 3-hydroxybutyryl-CoA dehydratase: PSAKL28_38980.
Oxaloacetate + Acetyl-CoA <=> Citrate. Citrate + CoA <=> Acetyl-CoA + H2O + Oxaloacetate (R00351, EC 2.3.3.1, 2.3.3.5). Catalysed by citrate synthase: PSAKL28_36150; 2-methylcitrate synthase: PSAKL28_17840.
Isocitrate <=> Oxalosuccinate. Isocitrate + NADP+ <=> Oxalosuccinate + NADPH + H+ (R01899, EC 1.1.1.42). Catalysed by isocitrate dehydrogenase: PSAKL28_34340, PSAKL28_34350.
Oxalosuccinate <=> 2-Oxoglutarate. Oxalosuccinate <=> 2-Oxoglutarate + CO2 (R00268, EC 1.1.1.42). Catalysed by isocitrate dehydrogenase: PSAKL28_34340, PSAKL28_34350.
2-Oxoglutarate <=> L-Glutamate. L-Glutamate + NADP+ + H2O <=> 2-Oxoglutarate + Ammonia + NADPH + H+ (R00248, EC 1.4.1.13, 1.4.1.4). Catalysed by glutamate dehydrogenase (NADP+): PSAKL28_46180; glutamate synthase (NADPH) large chain: PSAKL28_49660; glutamate synthase (NADPH) small chain: PSAKL28_49650.
2-(1,2-Epoxy-1,2-dihydrophenyl)acetyl-CoA <=> 2-Oxepin-2(3H)-ylideneacetyl-CoA (R09837, EC 5.3.3.18). Catalysed by 2-(1,2-epoxy-1,2-dihydrophenyl)acetyl-CoA isomerase: PSAKL28_23920.
3-Oxo-5,6-dehydrosuberyl-CoA <=> 5-Carboxy-2-pentenoyl-CoA. 3-Oxo-5,6-dehydrosuberyl-CoA + CoA <=> 5-Carboxy-2-pentenoyl-CoA + Acetyl-CoA (R09839, EC 2.3.1.223). Catalysed by 2-(1,2-epoxy-1,2-dihydrophenyl)acetyl-CoA isomerase: PSAKL28_23920.
5-Carboxy-2-pentenoyl-CoA <=> (3S)-3-Hydroxyadipyl-CoA. 5-Carboxy-2-pentenoyl-CoA + H2O <=> (3S)-3-Hydroxyadipyl-CoA (R06942, EC 4.2.1.17). Catalysed by enoyl-CoA hydratase: PSAKL28_35410; 3-hydroxyacyl-CoA dehydrogenase / enoyl-CoA hydratase / 3-hydroxybutyryl-CoA epimerase / enoyl-CoA isomerase: PSAKL28_16360.
(3S)-3-Hydroxyadipyl-CoA <=> 3-Oxoadipyl-CoA. (3S)-3-Hydroxyadipyl-CoA + NAD+ <=> 3-Oxoadipyl-CoA + NADH + H+ (R06941, EC 1.1.1.157, 1.1.1.35). Catalysed by 3-hydroxybutyryl-CoA dehydrogenase: PSAKL28_21740; 3-hydroxyacyl-CoA dehydrogenase / enoyl-CoA hydratase / 3-hydroxybutyryl-CoA epimerase / enoyl-CoA isomerase: PSAKL28_16360.
3-Oxoadipyl-CoA <=> Succinyl-CoA. Succinyl-CoA + Acetyl-CoA <=> CoA + 3-Oxoadipyl-CoA (R00829, EC 2.3.1.16, 2.3.1.174). Catalysed by acetyl-CoA acyltransferase: PSAKL28_16370; 3-oxoadipyl-CoA thiolase: PSAKL28_10000.
Acetyl phosphate <=> Acetyl-CoA. Acetyl-CoA + Orthophosphate <=> CoA + Acetyl phosphate (R00230, EC 2.3.1.8). Catalysed by phosphate acetyltransferase: PSAKL28_45290.
Acetate <=> Acetyl-CoA. ATP + Acetate + CoA <=> AMP + Diphosphate + Acetyl-CoA (R00235, EC 6.2.1.1). Catalysed by acetyl-CoA synthetase: PSAKL28_07430, PSAKL28_35450, PSAKL28_38280.
10-Formyltetrahydrofolate <=> 5,10-Methenyltetrahydrofolate. 5,10-Methenyltetrahydrofolate + H2O <=> 10-Formyltetrahydrofolate + H+ (R01655, EC 3.5.4.9). Catalysed by methylenetetrahydrofolate dehydrogenase (NADP+) / methenyltetrahydrofolate cyclohydrolase: PSAKL28_35710.
5,10-Methenyltetrahydrofolate <=> 5,10-Methylenetetrahydrofolate. 5,10-Methylenetetrahydrofolate + NADP+ <=> 5,10-Methenyltetrahydrofolate + NADPH (R01220, EC 1.5.1.5). Catalysed by methylenetetrahydrofolate dehydrogenase (NADP+) / methenyltetrahydrofolate cyclohydrolase: PSAKL28_35710.
5,10-Methylenetetrahydrofolate <=> 5-Methyltetrahydrofolate. 5-Methyltetrahydrofolate + NAD+ <=> 5,10-Methylenetetrahydrofolate + NADH + H+ (R07168, EC 1.5.1.54). Catalysed by methylenetetrahydrofolate reductase (NADH): PSAKL28_48700.
5-Aminopentanal <=> 5-Aminopentanoate. 5-Aminopentanal + NAD+ + H2O <=> 5-Aminopentanoate + NADH + H+ (R12215, EC 1.2.1.19). Catalysed by aminobutyraldehyde dehydrogenase: PSAKL28_41600.
(2R)-3-Sulfolactate <=> 3-Sulfopyruvate. (2R)-3-Sulfolactate + NAD+ <=> 3-Sulfopyruvate + NADH + H+ (R07136, EC 1.1.1.37). Catalysed by malate dehydrogenase: PSAKL28_22680.
5-Carboxymethyl-2-hydroxymuconate <=> 5-Carboxy-2-oxohept-3-enedioate (R04379, EC 5.3.3.10). Catalysed by 5-carboxymethyl-2-hydroxymuconate isomerase: PSAKL28_39870.
3-Oxopropanoate <=> Acetyl-CoA. 3-Oxopropanoate + CoA + NAD+ <=> Acetyl-CoA + CO2 + NADH + H+ (R00705, EC 1.2.1.18, 1.2.1.27). Catalysed by malonate-semialdehyde dehydrogenase (acetylating) / methylmalonate-semialdehyde dehydrogenase: PSAKL28_46630, PSAKL28_46710.
3-Oxopropanoate <=> Acetyl-CoA. 3-Oxopropanoate + CoA + NADP+ <=> Acetyl-CoA + CO2 + NADPH + H+ (R00706, EC 1.2.1.18). Catalysed by malonate-semialdehyde dehydrogenase (acetylating) / methylmalonate-semialdehyde dehydrogenase: PSAKL28_46630, PSAKL28_46710.
Oxaloacetate <=> Phosphoenolpyruvate. ATP + Oxaloacetate <=> ADP + Phosphoenolpyruvate + CO2 (R00341, EC 4.1.1.49). Catalysed by phosphoenolpyruvate carboxykinase (ATP): PSAKL28_02710.
(S)-Malate <=> Pyruvate + CO2. (S)-Malate + NADP+ <=> Pyruvate + CO2 + NADPH + H+ (R00216, EC 1.1.1.40). Catalysed by malate dehydrogenase (oxaloacetate-decarboxylating)(NADP+): PSAKL28_49770.
Thiosulfate <=> Tetrathionate. 2 Thiosulfate + 2 Ferricytochrome c <=> Tetrathionate + 2 Ferrocytochrome c (R00029, EC 1.8.2.2). Catalysed by thiosulfate dehydrogenase: PSAKL28_11680, PSAKL28_20850.
Nitric oxide <=> Nitrous oxide. 2 Nitric oxide + 2 Ferrocytochrome c + 2 H+ <=> Nitrous oxide + 2 Ferricytochrome c + H2O (R00294, EC 1.7.2.5). Catalysed by nitric oxide reductase subunit C: PSAKL28_21190; nitric oxide reductase subunit B: PSAKL28_21200.
Acetaldehyde <=> Acetate. Acetaldehyde + NAD+ + H2O <=> Acetate + NADH + H+ (R00710, EC 1.2.1.3). Catalysed by aldehyde dehydrogenase (NAD+): PSAKL28_23970, PSAKL28_30820.
Acetate <=> Acetyl-CoA. ATP + Acetate + CoA <=> ADP + Acetyl-CoA + Orthophosphate (R00229, EC 6.2.1.13). Catalysed by acetate---CoA ligase (ADP-forming): PSAKL28_23940.
Acetaldehyde <=> Acetate. Acetaldehyde + NADP+ + H2O <=> Acetate + NADPH + H+ (R00711, EC 1.2.1.-). Catalysed by aldehyde dehydrogenase: PSAKL28_06260.
Glycolate <=> Glyoxylate. Glycolate + NADP+ <=> Glyoxylate + NADPH + H+ (R00465, EC 1.1.1.79). Catalysed by glyoxylate/hydroxypyruvate/2-ketogluconate reductase: PSAKL28_08480.
Glycolate <=> Glyoxylate. Glycolate + NAD+ <=> Glyoxylate + NADH + H+ (R00717, EC 1.1.1.29). Catalysed by glycerate dehydrogenase: PSAKL28_28860, PSAKL28_45490.
Succinate <=> Succinyl-CoA. Succinyl-CoA + Acetate <=> Acetyl-CoA + Succinate (R10343, EC 2.8.3.18). Catalysed by succinyl-CoA:acetate CoA-transferase: PSAKL28_01350.
Fumarate + Acetoacetate <=> 4-Fumarylacetoacetate. Acetoacetate + Fumarate <=> 4-Fumarylacetoacetate + H2O (R01364, EC 3.7.1.2). Catalysed by fumarylacetoacetase: PSAKL28_44960.
(S)-Malate <=> Glyoxylate. (S)-Malate + CoA <=> Acetyl-CoA + H2O + Glyoxylate (R00472, EC 2.3.3.9). Catalysed by malate synthase: PSAKL28_03900.
Pyruvate <=> Phosphoenolpyruvate. ATP + Pyruvate <=> ADP + Phosphoenolpyruvate (R00200, EC 2.7.1.40). Catalysed by pyruvate kinase: PSAKL28_09820, PSAKL28_36930.
Phosphonoacetaldehyde <=> Acetaldehyde. Phosphonoacetaldehyde + H2O <=> Acetaldehyde + Orthophosphate (R00747, EC 3.11.1.1). Catalysed by phosphonoacetaldehyde hydrolase: PSAKL28_35500.
Pyruvate <=> Acetyl-CoA. Pyruvate + CoA + NAD+ <=> Acetyl-CoA + CO2 + NADH + H+ (R00209, EC 1.2.1.104). Catalysed by pyruvate dehydrogenase E1 component: PSAKL28_03720, PSAKL28_08970; dihydrolipoyl dehydrogenase: PSAKL28_36080, PSAKL28_37990, PSAKL28_52340; pyruvate dehydrogenase E2 component (dihydrolipoyllysine-residue acetyltransferase): PSAKL28_03710.
Succinate semialdehyde <=> Succinate. Succinate semialdehyde + NAD+ + H2O <=> Succinate + NADH + H+ (R00713, EC 1.2.1.16, 1.2.1.24). Catalysed by succinate-semialdehyde dehydrogenase / glutarate-semialdehyde dehydrogenase: PSAKL28_01750, PSAKL28_33300; succinate-semialdehyde dehydrogenase: PSAKL28_24110.
Succinate semialdehyde <=> Succinate. Succinate semialdehyde + NADP+ + H2O <=> Succinate + NADPH + H+ (R00714, EC 1.2.1.16, 1.2.1.79). Catalysed by succinate-semialdehyde dehydrogenase / glutarate-semialdehyde dehydrogenase: PSAKL28_01750, PSAKL28_33300; succinate-semialdehyde dehydrogenase: PSAKL28_24110.
(S)-3-Hydroxybutanoyl-CoA <=> Acetoacetyl-CoA. (S)-3-Hydroxybutanoyl-CoA + NADP+ <=> Acetoacetyl-CoA + NADPH + H+ (R01976, EC 1.1.1.157). Catalysed by 3-hydroxybutyryl-CoA dehydrogenase: PSAKL28_21740.
4-Methylcatechol <=> 3-Methyl-cis,cis-hexadienedioate. 4-Methylcatechol + Oxygen <=> 3-Methyl-cis,cis-hexadienedioate (R05299, EC 1.13.11.1). Catalysed by catechol 1,2-dioxygenase: PSAKL28_52360.
3-Methyl-cis,cis-hexadienedioate <=> 3-Methylmuconolactone (R09229, EC 5.5.1.1). Catalysed by muconate cycloisomerase: PSAKL28_52380.
L-Glutamate <=> L-Glutamine. 2 L-Glutamate + NADP+ <=> L-Glutamine + 2-Oxoglutarate + NADPH + H+ (R00114, EC 1.4.1.13). Catalysed by glutamate synthase (NADPH) large chain: PSAKL28_49660; glutamate synthase (NADPH) small chain: PSAKL28_49650.
L-Glutamate <=> 2-Oxoglutarate. L-Glutamate + NAD+ + H2O <=> 2-Oxoglutarate + Ammonia + NADH + H+ (R00243, EC 1.4.1.2). Catalysed by glutamate dehydrogenase: PSAKL28_15720.
2-Oxoglutarate <=> Succinyl-CoA. 2-Oxoglutarate + CoA + NAD+ <=> Succinyl-CoA + CO2 + NADH + H+ (R08549, EC 1.2.1.105). Catalysed by 2-oxoglutarate dehydrogenase E1 component: PSAKL28_36100; dihydrolipoyl dehydrogenase: PSAKL28_36080, PSAKL28_37990, PSAKL28_52340; 2-oxoglutarate dehydrogenase E2 component (dihydrolipoamide succinyltransferase): PSAKL28_36090.
4-Aminobutanoate <=> Succinate semialdehyde. 4-Aminobutanoate + 2-Oxoglutarate <=> Succinate semialdehyde + L-Glutamate (R01648, EC 2.6.1.19). Catalysed by 5-aminovalerate/4-aminobutyrate aminotransferase: PSAKL28_01760.
L-Glutamate <=> L-Glutamyl-tRNA(Glu). tRNA(Glu) + L-Glutamate + ATP <=> L-Glutamyl-tRNA(Glu) + Diphosphate + AMP (R05578, EC 6.1.1.17). Catalysed by glutamyl-tRNA synthetase: PSAKL28_15100.
L-Glutamyl-tRNA(Glu) <=> (S)-4-Amino-5-oxopentanoate. L-Glutamyl-tRNA(Glu) + NADPH + H+ <=> (S)-4-Amino-5-oxopentanoate + tRNA(Glu) + NADP+ (R04109, EC 1.2.1.70). Catalysed by glutamyl-tRNA reductase: PSAKL28_45790.
(S)-4-Amino-5-oxopentanoate <=> 5-Aminolevulinate. 5-Aminolevulinate <=> (S)-4-Amino-5-oxopentanoate (R02272, EC 5.4.3.8). Catalysed by glutamate-1-semialdehyde 2,1-aminomutase: PSAKL28_06660.
5-Aminolevulinate <=> Porphobilinogen. 2 5-Aminolevulinate <=> Porphobilinogen + 2 H2O (R00036, EC 4.2.1.24). Catalysed by porphobilinogen synthase: PSAKL28_50730.
Porphobilinogen <=> Hydroxymethylbilane. 4 Porphobilinogen + H2O <=> Hydroxymethylbilane + 4 Ammonia (R00084, EC 2.5.1.61). Catalysed by hydroxymethylbilane synthase: PSAKL28_50890.
Hydroxymethylbilane <=> Uroporphyrinogen III. Hydroxymethylbilane <=> Uroporphyrinogen III + H2O (R03165, EC 4.2.1.75). Catalysed by uroporphyrinogen-III synthase: PSAKL28_50880.
Uroporphyrinogen III <=> Precorrin 2. 2 S-Adenosyl-L-methionine + Uroporphyrinogen III <=> 2 S-Adenosyl-L-homocysteine + Precorrin 2 (R03194, EC 2.1.1.107). Catalysed by uroporphyrin-III C-methyltransferase / precorrin-2 dehydrogenase / sirohydrochlorin ferrochelatase: PSAKL28_34220; uroporphyrin-III C-methyltransferase: PSAKL28_15830; uroporphyrin-III C-methyltransferase: PSAKL28_50870.
Precorrin 2 <=> Sirohydrochlorin. Precorrin 2 + NAD+ <=> Sirohydrochlorin + NADH + H+ (R03947, EC 1.3.1.76). Catalysed by uroporphyrin-III C-methyltransferase / precorrin-2 dehydrogenase / sirohydrochlorin ferrochelatase: PSAKL28_34220.
Isocitrate <=> Glyoxylate. Isocitrate <=> Succinate + Glyoxylate (R00479, EC 4.1.3.1). Catalysed by isocitrate/methylisocitrate lyase: PSAKL28_34430.
3-Phospho-D-glycerate <=> 3-Phosphonooxypyruvate. 3-Phospho-D-glycerate + NAD+ <=> 3-Phosphonooxypyruvate + NADH + H+ (R01513, EC 1.1.1.95). Catalysed by D-3-phosphoglycerate dehydrogenase / 2-oxoglutarate reductase: PSAKL28_02060.
D-Glyceraldehyde 3-phosphate <=> 3-Phospho-D-glycerate. D-Glyceraldehyde 3-phosphate + NADP+ + H2O <=> 3-Phospho-D-glycerate + NADPH + H+ (R01058, EC 1.2.1.9). Catalysed by glyceraldehyde-3-phosphate dehydrogenase (NADP+): PSAKL28_23480.
Glycerone phosphate <=> Methylglyoxal. Glycerone phosphate <=> Methylglyoxal + Orthophosphate (R01016, EC 4.2.3.3). Catalysed by methylglyoxal synthase: PSAKL28_30040.
D-Fructose 6-phosphate <=> D-Erythrose 4-phosphate. D-Fructose 6-phosphate + Orthophosphate <=> Acetyl phosphate + D-Erythrose 4-phosphate + H2O (R00761, EC 4.1.2.22). Catalysed by xylulose-5-phosphate/fructose-6-phosphate phosphoketolase: PSAKL28_25090.
D-Ribose 5-phosphate <=> 5-Phospho-alpha-D-ribose 1-diphosphate. ATP + D-Ribose 5-phosphate <=> AMP + 5-Phospho-alpha-D-ribose 1-diphosphate (R01049, EC 2.7.6.1). Catalysed by ribose-phosphate pyrophosphokinase: PSAKL28_25040, PSAKL28_45830.
N6-Hydroxy-L-lysine <=> N6-Acetyl-N6-hydroxy-L-lysine. Acetyl-CoA + N6-Hydroxy-L-lysine <=> CoA + N6-Acetyl-N6-hydroxy-L-lysine (R03168, EC 2.3.1.102). Catalysed by acetyl CoA:N6-hydroxylysine acetyl transferase: PSAKL28_36430.
L-Serine <=> O-Acetyl-L-serine. L-Serine + Acetyl-CoA <=> O-Acetyl-L-serine + CoA (R00586, EC 2.3.1.30). Catalysed by serine O-acetyltransferase: PSAKL28_02470, PSAKL28_23680, PSAKL28_43670.
Hydrogen sulfide + O-Acetyl-L-serine <=> Acetate + L-Cysteine. O-Acetyl-L-serine + Hydrogen sulfide <=> L-Cysteine + Acetate (R00897, EC 2.5.1.47). Catalysed by cysteine synthase: PSAKL28_12040, PSAKL28_39640.
L-Serine <=> 5,10-Methylenetetrahydromethanopterin. L-Serine + 5,6,7,8-Tetrahydromethanopterin <=> 5,10-Methylenetetrahydromethanopterin + Glycine + H2O (R09099, EC 2.1.2.1). Catalysed by glycine hydroxymethyltransferase: PSAKL28_03520, PSAKL28_27260, PSAKL28_29000, PSAKL28_46210.
2-Phospho-D-glycerate <=> 3-Phospho-D-glycerate (R01518, EC 5.4.2.12). Catalysed by 2,3-bisphosphoglycerate-independent phosphoglycerate mutase: PSAKL28_49460.
alpha-D-Glucose 6-phosphate <=> beta-D-Fructose 6-phosphate (R02740, EC 5.3.1.9). Catalysed by glucose-6-phosphate isomerase: PSAKL28_07440.
Toluate <=> cis-1,2-Dihydroxy-4-methylcyclohexa-3,5-diene-1-carboxylate. Toluate + Oxygen + NADPH + H+ <=> cis-1,2-Dihydroxy-4-methylcyclohexa-3,5-diene-1-carboxylate + NADP+ (R05291, EC 1.14.12.-). Catalysed by benzoate/toluate 1,2-dioxygenase subunit alpha: PSAKL28_52420; benzoate/toluate 1,2-dioxygenase subunit beta: PSAKL28_52410; benzoate/toluate 1,2-dioxygenase reductase component: PSAKL28_52400.
cis-1,2-Dihydroxy-4-methylcyclohexa-3,5-diene-1-carboxylate <=> 4-Methylcatechol. cis-1,2-Dihydroxy-4-methylcyclohexa-3,5-diene-1-carboxylate + NADP+ <=> 4-Methylcatechol + CO2 + NADPH + H+ (R05293, EC 1.3.1.67). Catalysed by dihydroxycyclohexadiene carboxylate dehydrogenase: PSAKL28_52390.
Homogentisate <=> 4-Maleylacetoacetate. Homogentisate + Oxygen <=> 4-Maleylacetoacetate (R02519, EC 1.13.11.5). Catalysed by homogentisate 1,2-dioxygenase: PSAKL28_44970.
4-Maleylacetoacetate <=> 4-Fumarylacetoacetate (R03181, EC 5.2.1.2). Catalysed by maleylacetoacetate isomerase: PSAKL28_44950.
Benzene-1,2,4-triol <=> 2-Maleylacetate. Benzene-1,2,4-triol + Oxygen <=> 2-Maleylacetate (R03891, EC 1.13.11.37). Catalysed by hydroxyquinol 1,2-dioxygenase: PSAKL28_30840.
Benzene-1,2,4-triol <=> 3-Hydroxy-cis,cis-muconate. Benzene-1,2,4-triol + Oxygen <=> 3-Hydroxy-cis,cis-muconate (R04061, EC 1.13.11.37). Catalysed by hydroxyquinol 1,2-dioxygenase: PSAKL28_30840.
4-Hydroxybenzoate <=> Phenol. 4-Hydroxybenzoate <=> Phenol + CO2 (R01238, EC 4.1.1.61). Catalysed by flavin prenyltransferase: PSAKL28_06290.
3,4-Dihydroxybenzoate <=> 3-Carboxy-cis,cis-muconate. 3,4-Dihydroxybenzoate + Oxygen <=> 3-Carboxy-cis,cis-muconate (R01631, EC 1.13.11.3). Catalysed by protocatechuate 3,4-dioxygenase, alpha subunit: PSAKL28_31370, PSAKL28_46510; protocatechuate 3,4-dioxygenase, beta subunit: PSAKL28_31380, PSAKL28_46520.
Formate <=> CO2. Formate + NAD+ <=> H+ + CO2 + NADH (R00519, EC 1.17.1.9). Catalysed by formate dehydrogenase major subunit: PSAKL28_05250, PSAKL28_05260; formate dehydrogenase iron-sulfur subunit: PSAKL28_05270, PSAKL28_29580; formate dehydrogenase subunit gamma: PSAKL28_05280, PSAKL28_29590.
4-Hydroxybenzoate <=> 3,4-Dihydroxybenzoate. 4-Hydroxybenzoate + Oxygen + NADPH + H+ <=> 3,4-Dihydroxybenzoate + NADP+ + H2O (R01298, EC 1.14.13.2). Catalysed by p-hydroxybenzoate 3-monooxygenase: PSAKL28_20260.
4-Hydroxybenzoate <=> 4-Hydroxybenzoyl-CoA. 4-Hydroxybenzoyl-CoA + H2O <=> 4-Hydroxybenzoate + CoA (R01301, EC 3.1.2.23). Catalysed by 4-hydroxybenzoyl-CoA thioesterase: PSAKL28_40370.
Benzoate <=> (1R,6S)-1,6-Dihydroxycyclohexa-2,4-diene-1-carboxylate. Benzoate + NADPH + H+ + Oxygen <=> (1R,6S)-1,6-Dihydroxycyclohexa-2,4-diene-1-carboxylate + NADP+ (R05622, EC 1.14.12.10). Catalysed by benzoate/toluate 1,2-dioxygenase subunit alpha: PSAKL28_52420; benzoate/toluate 1,2-dioxygenase subunit beta: PSAKL28_52410; benzoate/toluate 1,2-dioxygenase reductase component: PSAKL28_52400.
2,3-Dihydroxytoluene <=> 2-Hydroxy-6-keto-2,4-heptadienoate. 2,3-Dihydroxytoluene + Oxygen <=> 2-Hydroxy-6-keto-2,4-heptadienoate (R04089, EC 1.13.11.2). Catalysed by catechol 2,3-dioxygenase: PSAKL28_05860.
Methylamine <=> Formaldehyde. Methylamine + H2O + 2 Amicyanin <=> Formaldehyde + Ammonia + 2 Reduced amicyanin + 2 H+ (R00606, EC 1.4.9.1). Catalysed by quinohemoprotein amine dehydrogenase: PSAKL28_24530.
Formaldehyde <=> Formate. Formaldehyde + NAD+ + H2O <=> Formate + NADH + H+ (R00604, EC 1.2.1.46). Catalysed by glutathione-independent formaldehyde dehydrogenase: PSAKL28_03580.
S-(Hydroxymethyl)glutathione <=> S-Formylglutathione. S-(Hydroxymethyl)glutathione + NAD+ <=> S-Formylglutathione + NADH + H+ (R06983, EC 1.1.1.284). Catalysed by S-(hydroxymethyl)glutathione dehydrogenase / alcohol dehydrogenase: PSAKL28_40860.
S-Formylglutathione <=> Formate. S-Formylglutathione + H2O <=> Formate + Glutathione (R00527, EC 3.1.2.12). Catalysed by S-formylglutathione hydrolase: PSAKL28_40850.
Toluene <=> o-Cresol. Toluene + Oxygen + NADH + H+ <=> o-Cresol + NAD+ + H2O (R03560, EC 1.14.13.243). Catalysed by phenol/toluene 2-monooxygenase (NADH) P3/A3: PSAKL28_05900; phenol/toluene 2-monooxygenase (NADH) P1/A1: PSAKL28_05880; phenol/toluene 2-monooxygenase (NADH) P2/A2: PSAKL28_05890; phenol/toluene 2-monooxygenase (NADH) P4/A4: PSAKL28_05910; phenol/toluene 2-monooxygenase (NADH) P5/A5: PSAKL28_05920; phenol/toluene 2-monooxygenase (NADH) P0/A0: PSAKL28_05870.
o-Cresol <=> 2,3-Dihydroxytoluene. o-Cresol + Oxygen + NADH + H+ <=> 2,3-Dihydroxytoluene + NAD+ + H2O (R03608, EC 1.14.13.243). Catalysed by phenol/toluene 2-monooxygenase (NADH) P3/A3: PSAKL28_05900; phenol/toluene 2-monooxygenase (NADH) P1/A1: PSAKL28_05880; phenol/toluene 2-monooxygenase (NADH) P2/A2: PSAKL28_05890; phenol/toluene 2-monooxygenase (NADH) P4/A4: PSAKL28_05910; phenol/toluene 2-monooxygenase (NADH) P5/A5: PSAKL28_05920; phenol/toluene 2-monooxygenase (NADH) P0/A0: PSAKL28_05870.
3-Hydroxybenzaldehyde <=> 3-Hydroxybenzoate. 3-Hydroxybenzaldehyde + NAD+ + H2O <=> 3-Hydroxybenzoate + NADH + H+ (R07667, EC 1.2.1.28). Catalysed by benzaldehyde dehydrogenase (NAD): PSAKL28_26630.
4-Cresol <=> 4-Hydroxybenzaldehyde. 4-Cresol + 4 Oxidized azurin + H2O <=> 4-Hydroxybenzaldehyde + 4 Reduced azurin + 4 H+ (R02675, EC 1.17.9.1). Catalysed by 4-cresol dehydrogenase (hydroxylating) flavoprotein subunit: PSAKL28_20190, PSAKL28_31390; 4-cresol dehydrogenase (hydroxylating) cytochrome subunit: PSAKL28_20210, PSAKL28_31410.
4-Hydroxybenzaldehyde <=> 4-Hydroxybenzoate. 4-Hydroxybenzaldehyde + NAD+ + H2O <=> 4-Hydroxybenzoate + NADH + H+ (R01293, EC 1.2.1.28). Catalysed by benzaldehyde dehydrogenase (NAD): PSAKL28_26630.
4-Hydroxybenzaldehyde <=> 4-Hydroxybenzoate. 4-Hydroxybenzaldehyde + NADP+ + H2O <=> 4-Hydroxybenzoate + NADPH + H+ (R01294, EC 1.2.1.96). Catalysed by 4-hydroxybenzaldehyde dehydrogenase (NADP+): PSAKL28_20220, PSAKL28_31420.
D-Gluconic acid <=> 6-Phospho-D-gluconate. ATP + D-Gluconic acid <=> ADP + 6-Phospho-D-gluconate (R01737, EC 2.7.1.12). Catalysed by gluconokinase: PSAKL28_23320.
D-Gluconic acid <=> 2-Keto-D-gluconic acid. D-Gluconic acid + NADP+ <=> 2-Keto-D-gluconic acid + NADPH + H+ (R01739, EC 1.1.1.215). Catalysed by glyoxylate/hydroxypyruvate/2-ketogluconate reductase: PSAKL28_08480.
L-Aspartate 4-semialdehyde <=> (2S,4S)-4-Hydroxy-2,3,4,5-tetrahydrodipicolinate. L-Aspartate 4-semialdehyde + Pyruvate <=> (2S,4S)-4-Hydroxy-2,3,4,5-tetrahydrodipicolinate + H2O (R10147, EC 4.3.3.7). Catalysed by 4-hydroxy-tetrahydrodipicolinate synthase: PSAKL28_21770, PSAKL28_40130.
3-Hydroxypimeloyl-CoA <=> 3-Oxopimeloyl-CoA. 3-Hydroxypimeloyl-CoA + NAD+ <=> 3-Oxopimeloyl-CoA + NADH + H+ (R05305, EC 1.1.1.35). Catalysed by 3-hydroxyacyl-CoA dehydrogenase / enoyl-CoA hydratase / 3-hydroxybutyryl-CoA epimerase / enoyl-CoA isomerase: PSAKL28_16360; 3-hydroxyacyl-CoA dehydrogenase: PSAKL28_22170.
3-Oxopimeloyl-CoA <=> Glutaryl-CoA. 3-Oxopimeloyl-CoA + CoA <=> Glutaryl-CoA + Acetyl-CoA (R05586, EC 2.3.1.16). Catalysed by acetyl-CoA acyltransferase: PSAKL28_16370.
Xanthine <=> Urate. Xanthine + NAD+ + H2O <=> Urate + NADH + H+ (R02103, EC 1.17.1.4). Catalysed by xanthine dehydrogenase small subunit: PSAKL28_36720; xanthine dehydrogenase large subunit: PSAKL28_36730.
5-Hydroxyisourate <=> 5-Hydroxy-2-oxo-4-ureido-2,5-dihydro-1H-imidazole-5-carboxylate. 5-Hydroxyisourate + H2O <=> 5-Hydroxy-2-oxo-4-ureido-2,5-dihydro-1H-imidazole-5-carboxylate (R06601, EC 3.5.2.17). Catalysed by 5-hydroxyisourate hydrolase: PSAKL28_36780.
(S)-Allantoin <=> Allantoate. (S)-Allantoin + H2O <=> Allantoate (R02425, EC 3.5.2.5). Catalysed by allantoinase: PSAKL28_22630, PSAKL28_36790.
